One subsystem of AGORA 1.03 Butyrivibrio fibrisolvens 16/4, a genome-scale metabolic model of Butyrivibrio fibrisolvens 16/4: 31 reactions and 28 genes.

1. 6-phospho-beta-glucosidase, EC 3.2.1.86
   Water + Salicin 6-phosphate => 2-(Hydroxymethyl)phenol + D-Glucose 6-phosphate  (cytosol)
   Genes: 657324.3.peg.914 and 657324.3.peg.915

2. alpha-D-Glucose 6-phosphate ketol-isomerase, EC 5.1.3.15, 5.3.1.9
   D-Glucose 6-phosphate <=> beta-D-glucose 6-phosphate  (cytosol)
   Genes: 657324.3.peg.2620

3. beta-D-Glucose 6-phosphate ketol-isomerase, EC 5.3.1.9
   beta-D-glucose 6-phosphate <=> D-Fructose 6-phosphate  (cytosol)
   Genes: 657324.3.peg.2620

4. Phosphofructokinase, EC 2.7.1.11
   ATP + D-Fructose 6-phosphate => ADP + D-Fructose 1,6-bisphosphate + proton  (cytosol)
   Genes: 657324.3.peg.2290 or 657324.3.peg.2695 or 657324.3.peg.2880 or 657324.3.peg.3088

5. Fructose-Bisphosphate Aldolase, EC 4.1.2.13
   D-Fructose 1,6-bisphosphate <=> Dihydroxyacetone phosphate + Glyceraldehyde 3-phosphate  (cytosol)
   Genes: 657324.3.peg.110

6. Triose-Phosphate Isomerase, EC 5.3.1.1
   Dihydroxyacetone phosphate <=> Glyceraldehyde 3-phosphate  (cytosol)
   Genes: 657324.3.peg.1247

7. Glyceraldehyde-3-Phosphate Dehydrogenase, EC 1.2.1.12, 1.2.1.59
   Glyceraldehyde 3-phosphate + Nicotinamide adenine dinucleotide + hydrogenphosphate <=> 3-Phospho-D-glyceroyl phosphate + proton + Nicotinamide adenine dinucleotide - reduced  (cytosol)
   Genes: 657324.3.peg.1245

8. Phosphoglycerate Kinase, EC 2.7.2.3
   3-Phospho-D-glycerate + ATP <=> 3-Phospho-D-glyceroyl phosphate + ADP  (cytosol)
   Genes: 657324.3.peg.1246

9. Glucose-6-Phosphate Isomerase, EC 5.3.1.9
   D-Glucose 6-phosphate <=> D-Fructose 6-phosphate  (cytosol)
   Genes: 657324.3.peg.2620

10. phosphoglucomutase
   beta D-Glucose 1-phosphate <=> beta-D-glucose 6-phosphate  (cytosol)
   Genes: 657324.3.peg.1717 or 657324.3.peg.70

11. Phosphoglucomutase, EC 5.4.2.2, 5.4.2.5, 5.4.2.8
   D-Glucose 1-phosphate <=> D-Glucose 6-phosphate  (cytosol)

12. Salicin 6 phosphate glucohydrolase
   Water + Salicin 6-phosphate => 2-(Hydroxymethyl)phenol + beta-D-glucose 6-phosphate  (cytosol)
   Genes: 657324.3.peg.914 and 657324.3.peg.915

13. Arbutin 6-phosphate glucohydrolase, EC 3.2.1.86
   Arbutin 6-phosphate + Water => D-Glucose 6-phosphate + Hydroquinone  (cytosol)
   Genes: 657324.3.peg.914 and 657324.3.peg.915

14. Arbutin 6-phosphate glucohydrolase
   Arbutin 6-phosphate + Water => beta-D-glucose 6-phosphate + Hydroquinone  (cytosol)
   Genes: 657324.3.peg.914 and 657324.3.peg.915

15. alcohol dehydrogenase (ethanol), EC 1.1.1.1, 1.1.1.71
   ethanol + Nicotinamide adenine dinucleotide <=> acetaldehyde + proton + Nicotinamide adenine dinucleotide - reduced  (cytosol)
   Genes: 657324.3.peg.1223

16. Aldehyde Dehydrogenase (Acetaldehyde, NAD), EC 1.2.1.3, 1.2.1.5
   acetaldehyde + Water + Nicotinamide adenine dinucleotide => acetate + 2 proton + Nicotinamide adenine dinucleotide - reduced  (cytosol)
   Genes: 657324.3.peg.2080

17. 6-phospho-beta-glucosidase
   6-Phospho-beta-D-glucosyl-(1,4)-D-glucose + Water => D-Glucose 6-phosphate + D-glucose  (cytosol)
   Genes: 657324.3.peg.914 and 657324.3.peg.915

18. aldose 1-epimerase (glucose), reversible
   beta D-glucose <=> D-glucose  (cytosol)
   Genes: 657324.3.peg.514

19. Hexokinase (D-Glucose:ATP), EC 2.7.1.1, 2.7.1.2
   ATP + D-glucose => ADP + D-Glucose 6-phosphate + proton  (cytosol)
   Genes: 657324.3.peg.512

20. Enolase, EC 4.2.1.11
   D-Glycerate 2-phosphate <=> Water + Phosphoenolpyruvate  (cytosol)
   Genes: 657324.3.peg.974

21. Pyruvate Kinase, EC 2.7.1.40
   ADP + proton + Phosphoenolpyruvate => ATP + pyruvate  (cytosol)
   Genes: 657324.3.peg.737

22. L-Lactate Dehydrogenase, EC 1.1.1.27
   (S)-lactate + Nicotinamide adenine dinucleotide <=> proton + Nicotinamide adenine dinucleotide - reduced + pyruvate  (cytosol)
   Genes: 657324.3.peg.2889

23. pyruvate dehydrogenase (lipoamide), EC 1.2.4.1
   proton + lipoamide + pyruvate => S-Acetyldihydrolipoamide + carbon dioxide  (cytosol)

24. pyruvate dehydrogenase (dihydrolipoamide) reversible, EC 2.3.1.12, 2.3.1.168
   S-Acetyldihydrolipoamide + Coenzyme A <=> Acetyl-CoA + dihydrolipoamide  (cytosol)

25. pyruvate dehydrogenase (dihydrolipoamide dehydrogenase)
   dihydrolipoamide + Nicotinamide adenine dinucleotide => proton + lipoamide + Nicotinamide adenine dinucleotide - reduced  (cytosol)

26. Pyruvate,phosphate dikinase., EC 2.7.9.1
   ATP + hydrogenphosphate + pyruvate => AMP + proton + Phosphoenolpyruvate + Diphosphate  (cytosol)
   Genes: 657324.3.peg.1109

27. fructose-1-phosphate kinase, EC 2.7.1.56
   ATP + D-Fructose 1-phosphate => ADP + D-Fructose 1,6-bisphosphate + proton  (cytosol)
   Genes: 657324.3.peg.426

28. glucose-1-phosphate adenylyltransferase, EC 2.7.7.27
   ATP + D-Glucose 1-phosphate + proton => ADP alpha-D-glucoside(2-) + Diphosphate  (cytosol)
   Genes: 657324.3.peg.492 and 657324.3.peg.493 and 657324.3.peg.732 and 657324.3.peg.733 and 657324.3.peg.734

29. ATPD-glucose 6-phosphotransferase
   ATP + beta D-glucose => ADP + beta-D-glucose 6-phosphate + proton  (cytosol)
   Genes: 657324.3.peg.512

30. Phosphofructokinase, EC 2.7.1.11, 2.7.1.144, 2.7.1.56
   ATP + D-Tagatose 6-phosphate => ADP + proton + D-Tagatose 1,6-biphosphate  (cytosol)
   Genes: 657324.3.peg.2290 or 657324.3.peg.2695 or 657324.3.peg.2880 or 657324.3.peg.3088 or 657324.3.peg.426

31. Phosphoglycerate Mutase, EC 5.4.2.1, 5.4.2.11, 5.4.2.12
   D-Glycerate 2-phosphate <=> 3-Phospho-D-glycerate  (cytosol)
   Genes: 657324.3.peg.1250

Subsystem: Glycolysis/gluconeogenesis